Purine metabolism in Methylobacterium populi (strain ATCC BAA-705 / NCIMB 13946 / BJ001)
Subsystem of Path2Models BMID000000140864, a genome-scale metabolic model of Methylobacterium populi (strain ATCC BAA-705 / NCIMB 13946 / BJ001). It holds 96 reactions and 146 genes.
The model assigns no subsystems; reactions are grouped by the KEGG pathway of their KEGG reaction, so a group may be only a fragment of its pathway. Arrows are two-way because the pipeline did not curate directions.

reaction | equation | compartment | EC | gene rule | PMID
MNXR4545_i: ATP:pyruvate 2-O-phosphotransferase | pyruvate + ATP <=> H(+) + ADP + phosphoenolpyruvate | intracellular | 2.7.1.40 | pyk [Mpop_2866] or pyk [Mpop_4660] or ndk [Mpop_1974] or MetaCyc_GHMI_2918_MONOMER or MetaCyc_GHMI_4725_MONOMER | -
MNXR59149_i: GTP:pyruvate 2-O-phosphotransferase | H(+) + pyruvate + GTP <=> H(+) + GDP(2-) + phosphoenolpyruvate | intracellular | 2.7.1.40 | pyk [Mpop_2866] or pyk [Mpop_4660] or ndk [Mpop_1974] | -
MNXR55888_i: 2'-Deoxyguanosine 5'-diphosphate:oxidized-thioredoxin 2'-oxidoreductase | thioredoxin + GDP(2-) <=> thioredoxin disulfide + H2O + dGDP | intracellular | 1.17.4.1 | MPOP_RS05215 [Mpop_1037] | -
MNXR55214_i: ATP:dGMP phosphotransferase | dGDP + ADP <=> ATP + dGMP(2-) | intracellular | 2.7.4.12, 2.7.4.8 | gmk [Mpop_1953] | -
MNXR3881_i: 2'-Deoxyguanosine 5'-monophosphate phosphohydrolase | H2O + dGMP(2-) <=> 2'-deoxyguanosine + phosphate | intracellular | 3.1.3.2, 3.1.3.31, 3.1.3.5, 3.1.3.6, 3.6.1.11 | surE [Mpop_4752] | -
MNXR4525_i: Deoxyguanosine:orthophosphate ribosyltransferase | guanine + 2-deoxy-alpha-D-ribose 1-phosphate(2-) <=> 2'-deoxyguanosine + phosphate | intracellular | 2.4.2.1, 2.4.2.4 | MPOP_RS15660 [Mpop_3148] or MetaCyc_GHMI_3202_MONOMER | -
MNXR3905_i: dGTP triphosphohydrolase | H2O + dGTP(3-) <=> H(+) + triphosphate(4-) + 2'-deoxyguanosine | intracellular | 3.1.5.1 | dgt [Mpop_2521] or MPOP_RS17820 [Mpop_3584] or MPOP_RS20095 [Mpop_4057] or MetaCyc_GHMI_3640_MONOMER or MetaCyc_GHMI_2571_MONOMER | -
MNXR1527_i: ATP:deoxyguanosine 5'-phosphotransferase | H(+) + dGMP(2-) + ADP <=> ATP + 2'-deoxyguanosine | intracellular | 2.7.1.113, 2.7.1.74 | surE [Mpop_4752] | -
MNXR3894_i: 2'-Deoxyguanosine 5'-triphosphate diphosphohydrolase | H2O + dGTP(3-) <=> H(+) + diphosphate(3-) + dGMP(2-) | intracellular | 3.5.4.25, 3.6.1.-, 3.6.1.19, 3.6.1.23, 3.6.1.55, 3.6.1.56 | rdgB [Mpop_0470] | -
MNXR55597_i: 5-phosphoribosylamine:diphosphate phospho-alpha-D-ribosyltransferase (glutamate-amidating) | H2O + L-glutamine zwitterion + 5-phosphoribosyl diphosphate <=> diphosphate(3-) + 5-phosphonato-D-ribosylaminium(1-) + L-glutamate | intracellular | 2.4.2.14 | purF [Mpop_4407] or MetaCyc_GHMI_4470_MONOMER | -
MNXR32727_i: Xanthosine-5'-phosphate:L-glutamine amido-ligase (AMP-forming) | H2O + 5'-xanthylate(2-) + ATP + L-glutamine zwitterion <=> 2 H(+) + diphosphate(3-) + GMP(3-) + AMP + L-glutamate | intracellular | 6.3.4.1, 6.3.5.2 | MPOP_RS00795 [Mpop_0165] or guaA [Mpop_3113] or MPOP_RS18065 [Mpop_3633] or MetaCyc_GHMI_165_MONOMER or MetaCyc_GHMI_704_MONOMER or MetaCyc_GHMI_1617_MONOMER or MetaCyc_GHMI_3167_MONOMER or MetaCyc_GHMI_3689_MONOMER or MetaCyc_GHMI_4094_MONOMER or MetaCyc_GHMI_5043_MONOMER or MetaCyc_GHMI_5485_MONOMER | -
MNXR55855_i: 5'-Phosphoribosylformylglycinamide:L-glutamine amido-ligase (ADP-forming) | H2O + ATP + L-glutamine zwitterion + N(2)-formyl-N(1)-(5-phospho-D-ribosyl)glycinamide(2-) <=> H(+) + 2-(Formamido)-N1-(5-prime-phosphoribosyl)acetamidine + ADP + L-glutamate + phosphate | intracellular | 6.3.5.3 | purL [Mpop_0010] or purS [Mpop_0573] or purQ [Mpop_0574] or MetaCyc_GHMI_585_MONOMER or MetaCyc_GHMI_10_MONOMER or MetaCyc_GHMI_586_MONOMER | -
MNXR55853_i: 2-(Formamido)-N1-(5-phosphoribosyl)acetamidine cyclo-ligase (ADP-forming) | H(+) + ATP + 2-(Formamido)-N1-(5-prime-phosphoribosyl)acetamidine <=> H(+) + 5-amino-1-(5-phosphonato-D-ribosyl)imidazol-3-ium + ADP + phosphate | intracellular | 6.3.3.1 | purM [Mpop_2024] or MetaCyc_GHMI_2068_MONOMER | -
MNXR590_i: 5-amino-1-(5-phospho-D-ribosyl)imidazole:carbon-dioxide ligase (ADP-forming) | 2 H(+) + 5-carboxylatoamino-1-(5-O-phosphonato-D-ribosyl)imidazole(3-) + ADP + phosphate <=> ATP + 5-amino-1-(5-phosphonato-D-ribosyl)imidazol-3-ium + bicarbonate | intracellular | 6.3.4.18 | MPOP_RS09580 [Mpop_1918] or MetaCyc_GHMI_1962_MONOMER | -
MNXR592_i: 1-(5-phospho-D-ribosyl)-5-amino-4-imidazolecarboxylate carboxy-lyase | 2 H(+) + 5-amino-1-(5-phosphonato-D-ribosyl)imidazole-4-carboxylate <=> CO(2) + 5-amino-1-(5-phosphonato-D-ribosyl)imidazol-3-ium | intracellular | 4.1.1.21 | MetaCyc_GHMI_1961_MONOMER or MetaCyc_GHMI_1962_MONOMER | -
MNXR5297_i: Urea amidohydrolase | 2 H(+) + urea + H2O <=> CO(2) + 2 NH4(+) | intracellular | 3.5.1.5 | MPOP_RS05690 [Mpop_1135] or ureC [Mpop_1136] or ureC [Mpop_3205] or MPOP_RS15955 [Mpop_3208] or MPOP_RS25300 [Mpop_5112] or MPOP_RS25305 [Mpop_5113] or MPOP_RS25310 [Mpop_5114] or MetaCyc_GHMI_1164_MONOMER or MetaCyc_GHMI_1163_MONOMER or MetaCyc_GHMI_3259_MONOMER or MetaCyc_GHMI_3262_MONOMER or MetaCyc_GHMI_5181_MONOMER or MetaCyc_GHMI_5182_MONOMER or MetaCyc_GHMI_5183_MONOMER | -
MNXR5248_i: (S)-ureidoglycolate amidohydrolase (decarboxylating) | 2 H(+) + H2O + (-)-ureidoglycolate <=> CO(2) + 2 NH4(+) + glyoxylate | intracellular | 3.5.3.19 | MPOP_RS05385 [Mpop_1073] or MetaCyc_GHMI_1101_MONOMER | -
MNXR1064_i: ATP:carbamate phosphotransferase | 2 H(+) + carbamoyl phosphate(2-) + ADP <=> CO(2) + NH4(+) + ATP | intracellular | 2.7.2.2 | - | -
MNXR60197_i: 2-oxo-4-hydroxy-4-carboxy-5-ureidoimidazoline decarboxylase | H(+) + 5-hydroxy-2-oxo-4-ureido-2,5-dihydro-1H-imidazole-5-carboxylate <=> CO(2) + Allantoin | intracellular | 4.1.1.-, 4.1.1.n1 | MetaCyc_GHMI_3266_MONOMER | -
MNXR59879_i: Ureidoglycine aminohydrolase | H2O + (S)-2-ureidoglycine <=> NH4(+) + (-)-ureidoglycolate | intracellular | 3.5.3.-, 3.5.3.9 | MPOP_RS05380 [Mpop_1072] or MetaCyc_GHMI_1100_MONOMER | -
MNXR473_i: Adenine aminohydrolase | H(+) + adenine + H2O <=> NH4(+) + hypoxanthine | intracellular | 3.5.4.2 | MPOP_RS18030 [Mpop_3626] or MetaCyc_GHMI_3682_MONOMER | -
MNXR4527_i: Deoxyinosine:orthophosphate ribosyltransferase | hypoxanthine + 2-deoxy-alpha-D-ribose 1-phosphate(2-) <=> phosphate + 2'-deoxyinosine | intracellular | 2.4.2.1, 2.4.2.4 | MPOP_RS15660 [Mpop_3148] or MetaCyc_GHMI_3202_MONOMER | -
MNXR1403_i: Deoxyadenosine aminohydrolase | H(+) + H2O + 2'-deoxyadenosine <=> NH4(+) + 2'-deoxyinosine | intracellular | 3.5.4.17, 3.5.4.4 | - | -
MNXR2788_i: Xanthosine-5'-phosphate:ammonia ligase (AMP-forming) | 2 H(+) + diphosphate(3-) + GMP(3-) + AMP <=> NH4(+) + 5'-xanthylate(2-) + ATP | intracellular | 6.3.4.1, 6.3.5.2 | MPOP_RS00795 [Mpop_0165] or guaA [Mpop_3113] or MPOP_RS18065 [Mpop_3633] or MetaCyc_GHMI_3167_MONOMER | -
MNXR2844_i: Guanine aminohydrolase | H(+) + H2O + guanine <=> NH4(+) + 9H-xanthine | intracellular | 3.5.4.3 | guaD [Mpop_1087] or MetaCyc_GHMI_1115_MONOMER | -
MNXR466_i: Adenosine aminohydrolase | H(+) + H2O + adenosine <=> NH4(+) + inosine | intracellular | 3.5.4.4 | - | -
MNXR3873_i: Inosine 5'-monophosphate phosphohydrolase | inosine + phosphate <=> IMP(2-) + H2O | intracellular | 3.1.3.1, 3.1.3.31, 3.1.3.5 | surE [Mpop_4752] or MetaCyc_GHMI_4219_MONOMER | -
MNXR54990_i: IMP:L-aspartate ligase (GDP-forming) | H(+) + IMP(2-) + L-aspartate(1-) + GTP <=> 2 H(+) + GDP(2-) + N(6)-(1,2-dicarboxylatoethyl)-AMP(4-) + phosphate | intracellular | 6.3.4.4 | MPOP_RS04700 [Mpop_0940] or MetaCyc_GHMI_960_MONOMER | -
MNXR514_i: N6-(1,2-dicarboxyethyl)AMP AMP-lyase (fumarate-forming) | AMP + fumarate(2-) <=> N(6)-(1,2-dicarboxylatoethyl)-AMP(4-) | intracellular | 4.3.2.2 | purB [Mpop_0937] or MetaCyc_GHMI_957_MONOMER | -
MNXR55568_i: ATP:GMP phosphotransferase | H(+) + GMP(3-) + ATP <=> GDP(2-) + ADP | intracellular | 2.7.4.8 | gmk [Mpop_1953] or MetaCyc_GHMI_1997_MONOMER | -
MNXR59154_i: polyribonucleotide:phosphate guanylyltransferase | A 3'-phosphopolynucleotide + phosphate <=> GDP(2-) + A 3'-phosphopolynucleotide | intracellular | 2.7.7.8 | pnp [Mpop_4507] | -
MNXR59152_i: polyribonucleotide:phosphate adenylyltransferase | A 3'-phosphopolynucleotide + phosphate <=> A 3'-phosphopolynucleotide + ADP | intracellular | 2.7.7.8 | pnp [Mpop_4507] | -
MNXR59150_i: ATP:polynucleotide adenylyltransferase | ATP + A 3'-phosphopolynucleotide <=> diphosphate(3-) + A 3'-phosphopolynucleotide | intracellular | 2.7.7.19, 2.7.7.48, 2.7.7.6 | MPOP_RS10690 [Mpop_2139] or rpoZ [Mpop_3393] or rpoB [Mpop_4499] or rpoC [Mpop_4500] | -
MNXR59156_i: GTP:RNA guanylyltransferase (DNA-directed) | A 3'-phosphopolynucleotide + GTP <=> diphosphate(3-) + A 3'-phosphopolynucleotide | intracellular | 2.7.7.48, 2.7.7.6 | MPOP_RS10690 [Mpop_2139] or rpoZ [Mpop_3393] or rpoB [Mpop_4499] or rpoC [Mpop_4500] | -
MNXR485_i: ATP diphosphate-lyase (cyclizing; 3',5'-cyclic-AMP-forming) | ATP <=> diphosphate(3-) + 3',5'-cyclic AMP(1-) | intracellular | 4.6.1.1 | MPOP_RS02905 [Mpop_0582] or MPOP_RS07780 [Mpop_1553] or MPOP_RS16305 [Mpop_3278] or MPOP_RS16835 [Mpop_3384] or MPOP_RS26290 [Mpop_5319] or MetaCyc_GHMI_594_MONOMER or MetaCyc_GHMI_3331_MONOMER or MetaCyc_GHMI_3333_MONOMER or MetaCyc_GHMI_3440_MONOMER or MetaCyc_GHMI_3748_MONOMER or MetaCyc_GHMI_3749_MONOMER or MetaCyc_GHMI_3985_MONOMER or MetaCyc_GHMI_5392_MONOMER | -
MNXR4127_i: adenosine 3',5'-phosphate 5'-nucleotidohydrolase | H2O + 3',5'-cyclic AMP(1-) <=> H(+) + AMP | intracellular | 3.1.4.17, 3.1.4.53 | MetaCyc_GHMI_1761_MONOMER | -
MNXR14582_i: Deoxyadenosine 5'-triphosphate:DNA deoxynucleotidyltransferase (DNA-directed) | diphosphate(3-) + DNA <=> dATP + DNA | intracellular | 2.7.7.7 | dnaN [Mpop_0003] or MPOP_RS01990 [Mpop_0401] or dnaE [Mpop_0995] or dnaQ [Mpop_1486] or holA [Mpop_1652] or MPOP_RS09070 [Mpop_1812] or polA [Mpop_2399] or MPOP_RS27210 [Mpop_2722] or MPOP_RS15210 [Mpop_3054] or MPOP_RS23240 [Mpop_4706] or MPOP_RS25690 [Mpop_5197] | -
MNXR55765_i: ATP:dADP phosphotransferase | ATP + dADP <=> dATP + ADP | intracellular | 2.7.4.6 | ndk [Mpop_1974] or pyk [Mpop_2866] or pyk [Mpop_4660] or MetaCyc_GHMI_2018_MONOMER | -
MNXR59224_i: dATP:pyruvate 2-O-phosphotransferase | pyruvate + dATP <=> H(+) + dADP + phosphoenolpyruvate | intracellular | 2.7.1.40 | pyk [Mpop_2866] or pyk [Mpop_4660] or ndk [Mpop_1974] | -
MNXR55886_i: 2'-Deoxyadenosine 5'-diphosphate:oxidized-thioredoxin 2'-oxidoreductase | thioredoxin + ADP <=> thioredoxin disulfide + H2O + dADP | intracellular | 1.17.4.1 | MPOP_RS05215 [Mpop_1037] or MetaCyc_GHMI_1065_MONOMER | -
MNXR55198_i: ATP:dAMP phosphotransferase | dADP + ADP <=> ATP + dAMP | intracellular | 2.7.4.11, 2.7.4.3 | MPOP_RS10710 [Mpop_2143] | -
MNXR3879_i: 2'-Deoxyadenosine 5'-monophosphate phosphohydrolase | H2O + dAMP <=> 2'-deoxyadenosine + phosphate | intracellular | 3.1.3.5 | surE [Mpop_4752] | -
MNXR4523_i: Deoxyadenosine:orthophosphate ribosyltransferase | adenine + 2-deoxy-alpha-D-ribose 1-phosphate(2-) <=> 2'-deoxyadenosine + phosphate | intracellular | 2.4.2.1, 2.4.2.4 | MPOP_RS15660 [Mpop_3148] or MetaCyc_GHMI_3202_MONOMER | -
MNXR1405_i: ATP:deoxyadenosine 5'-phosphotransferase | H(+) + dAMP + ADP <=> ATP + 2'-deoxyadenosine | intracellular | 2.7.1.74, 2.7.1.76 | surE [Mpop_4752] | -
MNXR59293_i: dGTP:pyruvate 2-O-phosphotransferase | pyruvate + dGTP(3-) <=> H(+) + dGDP + phosphoenolpyruvate | intracellular | 2.7.1.40 | pyk [Mpop_2866] or pyk [Mpop_4660] or ndk [Mpop_1974] | -
MNXR55762_i: ATP:dGDP phosphotransferase | H(+) + ATP + dGDP <=> dGTP(3-) + ADP | intracellular | 2.7.4.6 | ndk [Mpop_1974] or pyk [Mpop_2866] or pyk [Mpop_4660] or MetaCyc_GHMI_2018_MONOMER | -
MNXR14583_i: Deoxyguanosine 5'-triphosphate:DNA deoxynucleotidyltransferase (DNA-directed) | diphosphate(3-) + DNA <=> dGTP(3-) + DNA | intracellular | 2.7.7.7 | dnaN [Mpop_0003] or MPOP_RS01990 [Mpop_0401] or dnaE [Mpop_0995] or dnaQ [Mpop_1486] or holA [Mpop_1652] or MPOP_RS09070 [Mpop_1812] or polA [Mpop_2399] or MPOP_RS27210 [Mpop_2722] or MPOP_RS15210 [Mpop_3054] or MPOP_RS23240 [Mpop_4706] or MPOP_RS25690 [Mpop_5197] | -
MNXR54984_i: AMP:diphosphate phospho-D-ribosyltransferase | adenine + 5-phosphoribosyl diphosphate <=> diphosphate(3-) + AMP | intracellular | 2.4.2.7, 2.4.2.8 | MPOP_RS02870 [Mpop_0575] or MetaCyc_GHMI_587_MONOMER | -
MNXR55640_i: IMP:diphosphate phospho-D-ribosyltransferase | hypoxanthine + 5-phosphoribosyl diphosphate <=> diphosphate(3-) + IMP(2-) | intracellular | 2.4.2.8 | hpt [Mpop_2981] or MetaCyc_GHMI_3035_MONOMER | -
MNXR3100_i: IMP:NAD+ oxidoreductase | H(+) + NADH(2-) + 5'-xanthylate(2-) <=> IMP(2-) + H2O + NAD(+) | intracellular | 1.1.1.205 | guaB [Mpop_3122] or MetaCyc_GHMI_3176_MONOMER | -
MNXR3904_i: Inosine 5'-triphosphate pyrophosphohydrolase | H2O + ITP(3-) <=> H(+) + diphosphate(3-) + IMP(2-) | intracellular | 3.6.1.-, 3.6.1.19, 3.6.1.8 | mazG [Mpop_4386] or rdgB [Mpop_0470] | -
MNXR3099_i: IMP 1,2-hydrolase (decyclizing) | IMP(2-) + H2O <=> 5-formamido-1-(5-phospho-D-ribosyl)imidazole-4-carboxamide(2-) | intracellular | 2.1.2.3, 3.5.4.10 | purH [Mpop_2498] or MetaCyc_GHMI_2548_MONOMER | -
MNXR588_i: 10-Formyltetrahydrofolate:5'-phosphoribosyl-5-amino-4-imidazolecarboxamide formyltransferase | 10-formyltetrahydrofolate(2-) + 5-amino-1-(5-phospho-D-ribosyl)imidazole-4-carboxamide(2-) <=> 5-formamido-1-(5-phospho-D-ribosyl)imidazole-4-carboxamide(2-) + (6S)-5,6,7,8-tetrahydrofolate | intracellular | 2.1.2.3 | purH [Mpop_2498] or MPOP_RS02415 [Mpop_0484] or purN [Mpop_2023] or MetaCyc_GHMI_2548_MONOMER | -
MNXR589_i: 5-formaminoimidazole-4-carboxamide-1-beta-D-ribofuranosyl 5'-monophosphate synthetase | ATP + 5-amino-1-(5-phospho-D-ribosyl)imidazole-4-carboxamide(2-) + formate <=> 5-formamido-1-(5-phospho-D-ribosyl)imidazole-4-carboxamide(2-) + ADP + phosphate | intracellular | 6.3.4.- | purH [Mpop_2498] | -
MNXR2551_i: 10-Formyltetrahydrofolate:5'-phosphoribosylglycinamide formyltransferase | H(+) + N(2)-formyl-N(1)-(5-phospho-D-ribosyl)glycinamide(2-) + (6S)-5,6,7,8-tetrahydrofolate <=> 10-formyltetrahydrofolate(2-) + N(1)-(5-phospho-D-ribosyl)glycinamide(1-) | intracellular | 2.1.2.2 | purN [Mpop_2023] or MPOP_RS02415 [Mpop_0484] or purH [Mpop_2498] or MetaCyc_GHMI_2067_MONOMER | -
MNXR4421_i: 5-Phospho-D-ribosylamine:glycine ligase (ADP-forming) | H(+) + N(1)-(5-phospho-D-ribosyl)glycinamide(1-) + ADP + phosphate <=> glycine + ATP + 5-phosphonato-D-ribosylaminium(1-) | intracellular | 6.3.4.13 | purD [Mpop_4327] or MetaCyc_GHMI_4388_MONOMER | -
MNXR56494_i: 5'-Inosinate phosphoribohydrolase | hypoxanthine + D-ribose 5-phosphate <=> IMP(2-) + H2O | intracellular | 3.2.2.12 | hpt [Mpop_2981] | -
MNXR56050_i: XMP:pyrophosphate phosphoribosyltransferase | 9H-xanthine + 5-phosphoribosyl diphosphate <=> diphosphate(3-) + 5'-xanthylate(2-) | intracellular | 2.4.2.22, 2.4.2.8 | hpt [Mpop_2981] | -
MNXR55611_i: GMP:diphosphate 5-phospho-alpha-D-ribosyltransferase | guanine + 5-phosphoribosyl diphosphate <=> diphosphate(3-) + GMP(3-) | intracellular | 2.4.2.22, 2.4.2.7, 2.4.2.8 | hpt [Mpop_2981] or MPOP_RS02870 [Mpop_0575] or MetaCyc_GHMI_3035_MONOMER | -
MNXR3882_i: Guanosine 5'-monophosphate phosphohydrolase | guanosine + phosphate <=> GMP(3-) + H2O | intracellular | 3.1.3.1, 3.1.3.2, 3.1.3.25, 3.1.3.31, 3.1.3.5, 3.1.3.6, 3.6.1.11 | surE [Mpop_4752] or MetaCyc_GHMI_4219_MONOMER | -
MNXR3897_i: GTP diphosphohydrolase (diphosphate-forming) | H2O + GTP <=> H(+) + diphosphate(3-) + GMP(3-) | intracellular | 3.5.4.25, 3.6.1.19, 3.6.1.55, 3.6.1.8, 3.6.1.9 | mazG [Mpop_4386] or rdgB [Mpop_0470] | -
MNXR4764_i: ATP:sulfate adenylyltransferase | H(+) + ATP + sulfate <=> diphosphate(3-) + adenosine 5'-phosphosulfate | intracellular | 2.7.7.4 | cysN [Mpop_2190] or cysD [Mpop_2191] or MetaCyc_GHMI_2237_MONOMER or MetaCyc_GHMI_2236_MONOMER | -
MNXR513_i: ATP:adenylylsulfate 3'-phosphotransferase | H(+) + 3'-phosphoadenosine-5'-phosphosulfate + ADP <=> adenosine 5'-phosphosulfate + ATP | intracellular | 2.7.1.25 | MPOP_RS08580 [Mpop_1716] or MetaCyc_GHMI_2236_MONOMER | -
MNXR3896_i: XTP pyrophosphohydrolase | H(+) + diphosphate(3-) + 5'-xanthylate(2-) <=> XTP(3-) + H2O | intracellular | 3.6.1.-, 3.6.1.19 | rdgB [Mpop_0470] | -
MNXR3901_i: ATP diphosphohydrolase (diphosphate-forming) | H2O + ATP <=> H(+) + diphosphate(3-) + AMP | intracellular | 3.6.1.8, 6.5.1.1, 6.5.1.3 | mazG [Mpop_4386] | -
MNXR55792_i: 2'-Deoxyinosine-5'-triphosphate pyrophosphohydrolase | dITP + H2O <=> H(+) + diphosphate(3-) + dIMP | intracellular | 3.6.1.-, 3.6.1.19 | rdgB [Mpop_0470] | -
MNXR2843_i: GTP diphosphate-lyase (cyclizing; 3',5'-cyclic-GMP-forming) | diphosphate(3-) + 3',5'-cyclic GMP(1-) <=> GTP | intracellular | 4.6.1.1, 4.6.1.2 | MPOP_RS02905 [Mpop_0582] or MPOP_RS07780 [Mpop_1553] or MPOP_RS16305 [Mpop_3278] or MPOP_RS16835 [Mpop_3384] or MPOP_RS26290 [Mpop_5319] or MetaCyc_GHMI_594_MONOMER or MetaCyc_GHMI_3333_MONOMER or MetaCyc_GHMI_3440_MONOMER or MetaCyc_GHMI_3748_MONOMER or MetaCyc_GHMI_3749_MONOMER or MetaCyc_GHMI_3985_MONOMER or MetaCyc_GHMI_5392_MONOMER | -
MNXR54985_i: 1-(5'-Phosphoribosyl)-5-amino-4-imidazolecarboxamide:pyrophosphate phosphoribosyltransferase | 5-phosphoribosyl diphosphate + 5-amino-4-imidazolecarboxyamide <=> diphosphate(3-) + 5-amino-1-(5-phospho-D-ribosyl)imidazole-4-carboxamide(2-) | intracellular | 2.4.2.7 | MPOP_RS02870 [Mpop_0575] | -
MNXR515_i: 1-(5'-Phosphoribosyl)-5-amino-4-(N-succinocarboxamide)-imidazole AMP-lyase | (2S)-2-[5-amino-1-(5-O-phosphonato-beta-D-ribosyl)imidazole-4-carboxamido]succinate <=> 5-amino-1-(5-phospho-D-ribosyl)imidazole-4-carboxamide(2-) + fumarate(2-) | intracellular | 4.3.2.2 | purB [Mpop_0937] or MetaCyc_GHMI_957_MONOMER | -
MNXR55843_i: guanosine-3',5'-bis(diphosphate) 3'-diphosphohydrolase | H(+) + guanosine 3',5'-bis(diphosphate) + H2O <=> diphosphate(3-) + GDP(2-) | intracellular | 3.1.7.2 | MetaCyc_GHMI_3448_MONOMER | -
MNXR55757_i: ATP:GDP phosphotransferase | H(+) + GTP + ADP <=> ATP + GDP(2-) | intracellular | 2.7.4.6, 2.7.4.8 | ndk [Mpop_1974] or pyk [Mpop_2866] or pyk [Mpop_4660] or MetaCyc_GHMI_2018_MONOMER | -
MNXR3872_i: Xanthosine 5'-phosphate phosphohydrolase | H2O + 5'-xanthylate(2-) <=> xanthosine + phosphate | intracellular | 3.1.3.5 | surE [Mpop_4752] or MetaCyc_GHMI_4219_MONOMER | -
MNXR4528_i: Xanthosine:orthophosphate ribosyltransferase | 9H-xanthine + alpha-D-ribose 1-phosphate(2-) <=> xanthosine + phosphate | intracellular | 2.4.2.-, 2.4.2.1 | MPOP_RS15660 [Mpop_3148] or MetaCyc_GHMI_3202_MONOMER | -
MNXR3054_i: hypoxanthine:NAD+ oxidoreductase | H2O + hypoxanthine + NAD(+) <=> H(+) + NADH(2-) + 9H-xanthine | intracellular | 1.1.1.204, 1.17.1.4 | MPOP_RS00265 [Mpop_0053] or MPOP_RS03815 [Mpop_0758] or MPOP_RS03820 [Mpop_0759] or MPOP_RS03825 [Mpop_0760] or MPOP_RS14605 [Mpop_2931] or MPOP_RS14610 [Mpop_2932] or MPOP_RS14615 [Mpop_2933] or paoA [Mpop_3952] or MPOP_RS19600 [Mpop_3953] or MPOP_RS19605 [Mpop_3954] | -
MNXR5348_i: xanthine:NAD+ oxidoreductase | H(+) + NADH(2-) + 7,9-dihydro-1H-purine-2,6,8(3H)-trione <=> 9H-xanthine + H2O + NAD(+) | intracellular | 1.1.1.204, 1.17.1.4 | MPOP_RS00265 [Mpop_0053] or MPOP_RS03815 [Mpop_0758] or MPOP_RS03820 [Mpop_0759] or MPOP_RS03825 [Mpop_0760] or MPOP_RS14605 [Mpop_2931] or MPOP_RS14610 [Mpop_2932] or MPOP_RS14615 [Mpop_2933] or paoA [Mpop_3952] or MPOP_RS19600 [Mpop_3953] or MPOP_RS19605 [Mpop_3954] | -
MNXR5351_i: Hypoxanthine:oxygen oxidoreductase | H2O + hypoxanthine + dioxygen <=> 9H-xanthine + hydrogen peroxide | intracellular | 1.17.1.4, 1.17.3.2, 1.2.3.11 | MPOP_RS00265 [Mpop_0053] or MPOP_RS03815 [Mpop_0758] or MPOP_RS03820 [Mpop_0759] or MPOP_RS03825 [Mpop_0760] or MPOP_RS14605 [Mpop_2931] or MPOP_RS14610 [Mpop_2932] or MPOP_RS14615 [Mpop_2933] or paoA [Mpop_3952] or MPOP_RS19600 [Mpop_3953] or MPOP_RS19605 [Mpop_3954] | -
MNXR5352_i: Xanthine:oxygen oxidoreductase | hydrogen peroxide + 7,9-dihydro-1H-purine-2,6,8(3H)-trione <=> 9H-xanthine + H2O + dioxygen | intracellular | 1.17.3.2 | MPOP_RS00265 [Mpop_0053] or MPOP_RS03815 [Mpop_0758] or MPOP_RS03820 [Mpop_0759] or MPOP_RS03825 [Mpop_0760] or MPOP_RS14605 [Mpop_2931] or MPOP_RS14610 [Mpop_2932] or MPOP_RS14615 [Mpop_2933] or paoA [Mpop_3952] or MPOP_RS19600 [Mpop_3953] or MPOP_RS19605 [Mpop_3954] | -
MNXR4526_i: inosine:phosphate alpha-D-ribosyltransferase | hypoxanthine + alpha-D-ribose 1-phosphate(2-) <=> inosine + phosphate | intracellular | 2.4.2.1, 2.4.2.15, 2.4.2.44 | MPOP_RS15660 [Mpop_3148] or MetaCyc_GHMI_3202_MONOMER | -
MNXR55861_i: ATP:D-ribose-5-phosphate diphosphotransferase | H(+) + AMP + 5-phosphoribosyl diphosphate <=> ATP + D-ribose 5-phosphate | intracellular | 2.7.6.1 | MPOP_RS21405 [Mpop_4332] or MetaCyc_GHMI_4393_MONOMER | -
MNXR55844_i: D-Ribose 1,5-phosphomutase | alpha-D-ribose 1-phosphate(2-) <=> D-ribose 5-phosphate | intracellular | 5.4.2.2, 5.4.2.7 | MPOP_RS09135 [Mpop_1825] or MPOP_RS14995 [Mpop_3010] or MPOP_RS22765 [Mpop_4607] or MetaCyc_GHMI_1868_MONOMER | -
MNXR55044_i: AMP phosphoribohydrolase | adenine + D-ribose 5-phosphate <=> AMP + H2O | intracellular | 3.2.2.4 | MPOP_RS03395 [Mpop_0681] or MetaCyc_GHMI_693_MONOMER | -
MNXR4425_i: 1-(5-Phosphoribosyl)-5-amino-4-carboxyimidazole:L-aspartate ligase (ADP-forming) | H(+) + (2S)-2-[5-amino-1-(5-O-phosphonato-beta-D-ribosyl)imidazole-4-carboxamido]succinate + ADP + phosphate <=> ATP + L-aspartate(1-) + 5-amino-1-(5-phosphonato-D-ribosyl)imidazole-4-carboxylate | intracellular | 6.3.2.6 | purC [Mpop_0562] or MetaCyc_GHMI_574_MONOMER | -
MNXR591_i: 5-carboxyamino-1-(5-phospho-D-ribosyl)imidazole carboxymutase | 5-amino-1-(5-phosphonato-D-ribosyl)imidazole-4-carboxylate <=> 5-carboxylatoamino-1-(5-O-phosphonato-D-ribosyl)imidazole(3-) | intracellular | 5.4.99.18 | purE [Mpop_1917] or MetaCyc_GHMI_1961_MONOMER | -
MNXR883_i: ATP:ADP phosphatransferase | ATP + ADP <=> ATP + ADP | intracellular | 2.4.2.12, 2.7.4.6, 3.6.4.10 | ndk [Mpop_1974] or pyk [Mpop_2866] or pyk [Mpop_4660] | -
MNXR479_i: ATP:AMP phosphotransferase | AMP + ATP <=> 2 ADP | intracellular | 2.7.4.3 | MPOP_RS10710 [Mpop_2143] or MetaCyc_GHMI_2188_MONOMER | -
MNXR55766_i: ATP:IDP phosphotransferase | H(+) + ATP + IDP <=> ITP(3-) + ADP | intracellular | 2.7.4.6 | ndk [Mpop_1974] | -
MNXR55609_i: guanosine 3'-diphosphate 5'-triphosphate 5'-phosphohydrolase | 2 H(+) + guanosine 3',5'-bis(diphosphate) + phosphate <=> H(+) + guanosine 3'-diphosphate 5'-triphosphate + H2O | intracellular | 3.6.1.11, 3.6.1.40 | ppx [Mpop_2028] or MPOP_RS18045 [Mpop_3629] | -
MNXR55610_i: ATP:GTP 3'-diphosphotransferase | H(+) + AMP + guanosine 3'-diphosphate 5'-triphosphate <=> ATP + GTP | intracellular | 2.7.6.5 | MPOP_RS16875 [Mpop_3392] or MetaCyc_GHMI_3448_MONOMER | -
MNXR892_i: ATP phosphohydrolase | H2O + ATP <=> H(+) + ADP + phosphate | intracellular | 3.6.3.6 | mazG [Mpop_4386] or MetaCyc_GHMI_5459_MONOMER | -
MNXR55758_i: ATP:dIDP phosphotransferase | dIDP + ATP <=> dITP + ADP | intracellular | 2.7.4.6 | ndk [Mpop_1974] | -
MNXR486_i: ATP:adenosine 5'-phosphotransferase | H(+) + AMP + ADP <=> adenosine + ATP | intracellular | 2.7.1.20, 2.7.1.74 | surE [Mpop_4752] | -
MNXR3880_i: Adenosine 5'-monophosphate phosphohydrolase | adenosine + phosphate <=> AMP + H2O | intracellular | 3.1.3.1, 3.1.3.2, 3.1.3.31, 3.1.3.5, 3.1.3.6, 3.6.1.11, 3.6.1.5, 3.6.1.9 | surE [Mpop_4752] or MetaCyc_GHMI_4219_MONOMER | -
MNXR4522_i: Adenosine:phosphate alpha-D-ribosyltransferase | adenosine + phosphate <=> adenine + alpha-D-ribose 1-phosphate(2-) | intracellular | 2.4.2.1, 2.4.2.28 | MPOP_RS15660 [Mpop_3148] or MetaCyc_GHMI_3202_MONOMER | -
MNXR56080_i: Adenosine ribohydrolase | H2O + adenosine <=> adenine + beta-D-ribose | intracellular | 3.2.2.1, 3.2.2.7, 3.2.2.8 | MPOP_RS15660 [Mpop_3148] | -
MNXR4524_i: guanosine:phosphate alpha-D-ribosyltransferase | guanine + alpha-D-ribose 1-phosphate(2-) <=> guanosine + phosphate | intracellular | 2.4.2.1, 2.4.2.15 | MPOP_RS15660 [Mpop_3148] | -
MNXR8375_i: 5-hydroxyisourate amidohydrolase | H(+) + 5-hydroxy-2-oxo-4-ureido-2,5-dihydro-1H-imidazole-5-carboxylate <=> 5-hydroxyisouric acid + H2O | intracellular | 3.5.2.17 | MetaCyc_GHMI_3266_MONOMER | -